model_synecho (BioSystemsUM/biomeneco): Biosynthesis of nucleotide sugars
Organism: an organism or community that the file does not name
30 reactions and 35 genes.

reaction | equation | compartment | EC | gene rule | PMID
R03920__cytop: ATP + beta-D-Fructose => ADP + beta-D-Fructose 6-phosphate | beta-D-Fructose + ATP → ADP + H+ + beta-D-Fructose 6-phosphate | cytoplasmic | 2.7.1.1, 2.7.1.4 | WP_010872191.1 | -
R00768__cytop: beta-D-Fructose 6-phosphate + L-Glutamine <=> D-Glucosamine 6-phosphate + L-Glutamate | L-Glutamine + beta-D-Fructose 6-phosphate ⇌ D-Glucosamine 6-phosphate + L-Glutamate | cytoplasmic | 2.6.1.16 | WP_010871357.1 | -
R10141__cytop: UDP-2-acetamido-2-deoxy-alpha-D-ribo-hex-3-uluronate + L-Glutamate <=> UDP-2-acetamido-3-amino-2,3-dideoxy-alpha-D-glucuronate + 2-Oxoglutarate | L-Glutamate + UDP-2-acetamido-2-deoxy-alpha-D-ribo-hex-3-uluronate ⇌ UDP-2-acetamido-3-amino-2,3-dideoxy-alpha-D-glucuronate + 2-Oxoglutarate + H+ | cytoplasmic | 2.6.1.98 | WP_010874267.1 | -
R10460__cytop: GDP-4-amino-4,6-dideoxy-alpha-D-mannose + 2-Oxoglutarate <=> GDP-4-dehydro-6-deoxy-D-mannose + L-Glutamate | GDP-4-amino-4,6-dideoxy-alpha-D-mannose + 2-Oxoglutarate ⇌ GDP-4-dehydro-6-deoxy-D-mannose + L-Glutamate + H+ | cytoplasmic | 2.6.1.102 | WP_010872675.1 or WP_010871539.1 | -
R05692__cytop: GDP-L-fucose + NADP+ <=> GDP-4-dehydro-6-deoxy-D-mannose + NADPH + H+ | NADP+ + GDP-L-fucose ⇌ NADPH + GDP-4-dehydro-6-deoxy-D-mannose + H+ | cytoplasmic | 1.1.1.271 | WP_010871212.1 | -
R02060__cytop: alpha-D-Glucosamine 1-phosphate <=> D-Glucosamine 6-phosphate | alpha-D-Glucosamine 1-phosphate ⇌ D-Glucosamine 6-phosphate + H+ | cytoplasmic | 5.4.2.10 | WP_010872725.1 or WP_010872323.1 | -
R02740__cytop: alpha-D-Glucose 6-phosphate <=> beta-D-Fructose 6-phosphate | alpha-D-Glucose 6-phosphate ⇌ beta-D-Fructose 6-phosphate | cytoplasmic | 5.3.1.9 | WP_010872791.1 | -
R00414__cytop: UDP-N-acetyl-alpha-D-glucosamine + H2O <=> N-Acetyl-D-mannosamine + UDP | UDP-N-acetyl-alpha-D-glucosamine + H2O ⇌ UDP + N-Acetyl-D-mannosamine + H+ | cytoplasmic | 3.2.1.183, 5.1.3.14 | WP_010873854.1 | -
R01786__cytop: ATP + alpha-D-Glucose => ADP + alpha-D-Glucose 6-phosphate | alpha-D-Glucose + ATP → ADP + alpha-D-Glucose 6-phosphate + H+ | cytoplasmic | 2.7.1.1, 2.7.1.2 | WP_010873839.1 or WP_010873261.1 | -
R00959__cytop: D-Glucose 1-phosphate <=> alpha-D-Glucose 6-phosphate | D-Glucose 1-phosphate ⇌ alpha-D-Glucose 6-phosphate | cytoplasmic | 5.4.2.2, 5.4.2.5 | WP_010874179.1 or WP_041426079.1 | -
R02777__cytop: dTDP-L-rhamnose + NADP+ <=> dTDP-4-dehydro-beta-L-rhamnose + NADPH + H+ | NADP+ + dTDP-L-rhamnose ⇌ dTDP-4-dehydro-beta-L-rhamnose + NADPH + H+ | cytoplasmic | 1.1.1.133 | WP_014407064.1 | -
R06514__cytop: dTDP-4-oxo-6-deoxy-D-glucose <=> dTDP-4-dehydro-beta-L-rhamnose | dTDP-4-oxo-6-deoxy-D-glucose ⇌ dTDP-4-dehydro-beta-L-rhamnose | cytoplasmic | 5.1.3.13 | WP_010873214.1 or WP_010871533.1 | -
R09769__cytop: Sedoheptulose 7-phosphate <=> D-glycero-alpha-D-manno-Heptose 7-phosphate | Sedoheptulose 7-phosphate + H+ ⇌ D-glycero-alpha-D-manno-Heptose 7-phosphate | cytoplasmic | 5.3.1.28 | WP_010873777.1 | -
R00888__cytop: GDP-mannose => GDP-4-dehydro-6-deoxy-D-mannose + H2O | GDP-mannose → GDP-4-dehydro-6-deoxy-D-mannose + H2O | cytoplasmic | 4.2.1.47 | WP_010871213.1 or WP_010871554.1 | -
R00420__cytop: UDP-N-acetyl-alpha-D-glucosamine <=> UDP-N-acetyl-D-mannosamine | UDP-N-acetyl-alpha-D-glucosamine ⇌ UDP-N-acetyl-D-mannosamine | cytoplasmic | 5.1.3.14 | WP_010873854.1 | -
R00660__cytop: UDP-N-acetyl-alpha-D-glucosamine + Phosphoenolpyruvate => Orthophosphate + UDP-N-acetyl-3-(1-carboxyvinyl)-D-glucosamine | Phosphoenolpyruvate + UDP-N-acetyl-alpha-D-glucosamine → Orthophosphate + UDP-N-acetyl-3-(1-carboxyvinyl)-D-glucosamine | cytoplasmic | 2.5.1.7 | WP_010873426.1 | -
R03192__cytop: NADPH + H+ + UDP-N-acetyl-3-(1-carboxyvinyl)-D-glucosamine => NADP+ + UDP-N-acetylmuramate | NADPH + UDP-N-acetyl-3-(1-carboxyvinyl)-D-glucosamine + H+ → NADP+ + UDP-N-acetylmuramate | cytoplasmic | 1.3.1.98 | WP_010874117.1 | -
R12755__cytop: ATP + H2O + 1,6-Anhydro-N-acetyl-beta-muramate => ADP + H+ + N-Acetylmuramic acid 6-phosphate | ATP + 1,6-Anhydro-N-acetyl-beta-muramate + H2O → ADP + N-Acetylmuramic acid 6-phosphate + H+ | cytoplasmic | 2.7.1.170 | WP_010874305.1 | -
R06427__cytop: dTDP-3-amino-3,4,6-trideoxy-D-glucose + 2 S-Adenosyl-L-methionine => dTDP-D-desosamine + 2 S-Adenosyl-L-homocysteine | 2 S-Adenosyl-L-methionine + dTDP-3-amino-3,4,6-trideoxy-D-glucose → dTDP-D-desosamine + 2 S-Adenosyl-L-homocysteine + H+ | cytoplasmic | 2.1.1.234 | WP_223211329.1 | -
R05775__cytop: UDP-glucose + Sulfite <=> UDP-6-sulfoquinovose + H2O | Sulfite + UDP-glucose ⇌ H2O + UDP-6-sulfoquinovose | cytoplasmic | 3.13.1.1 | WP_010871783.1 | -
R00948__cytop: ATP + D-Glucose 1-phosphate => Diphosphate + ADP-glucose | D-Glucose 1-phosphate + ATP + H+ → Diphosphate + ADP-glucose | cytoplasmic | 2.7.7.27 | WP_020861884.1 | -
R05645__cytop: Sedoheptulose 7-phosphate <=> D-glycero-beta-D-manno-Heptose 7-phosphate | Sedoheptulose 7-phosphate + H+ ⇌ D-glycero-beta-D-manno-Heptose 7-phosphate | cytoplasmic | 5.3.1.28 | WP_010873777.1 | -
R01818__cytop: D-Mannose 6-phosphate <=> D-Mannose 1-phosphate | D-Mannose 6-phosphate ⇌ D-Mannose 1-phosphate | cytoplasmic | 5.4.2.8 | WP_010874179.1 | -
R02328__cytop: dTTP + D-Glucose 1-phosphate <=> Diphosphate + dTDP-glucose | dTTP + D-Glucose 1-phosphate + H+ ⇌ Diphosphate + dTDP-glucose | cytoplasmic | 2.7.7.24 | WP_014407137.1 | -
R06513__cytop: dTDP-glucose => dTDP-4-oxo-6-deoxy-D-glucose + H2O | dTDP-glucose → dTDP-4-oxo-6-deoxy-D-glucose + H2O | cytoplasmic | 4.2.1.46 | WP_010873746.1 or WP_010871541.1 | -
R00956__cytop: CTP + D-Glucose 1-phosphate <=> Diphosphate + CDP-glucose | CTP + D-Glucose 1-phosphate + H+ ⇌ Diphosphate + CDP-glucose | cytoplasmic | 2.7.7.33 | WP_010871531.1 | -
R00286__cytop: H2O + 2 NAD+ + UDP-glucose <=> 2 NADH + 3 H+ + UDP-glucuronate | 2 NAD+ + H2O + UDP-glucose ⇌ UDP-glucuronate + 2 NADH + 3 H+ | cytoplasmic | 1.1.1.22 | WP_010871479.1 | -
R01384__cytop: UDP-glucuronate => UDP-D-xylose + CO2 | UDP-glucuronate + H+ → CO2 + UDP-D-xylose | cytoplasmic | 4.1.1.35 | WP_014407106.1 | -
R00291__cytop: UDP-glucose <=> UDP-alpha-D-galactose | UDP-glucose ⇌ UDP-alpha-D-galactose | cytoplasmic | 5.1.3.2 | WP_010872578.1 or WP_010871549.1 or WP_010871561.1 | -
R00418__cytop: UDP-N-acetyl-alpha-D-glucosamine <=> UDP-N-acetyl-D-galactosamine | UDP-N-acetyl-alpha-D-glucosamine ⇌ UDP-N-acetyl-D-galactosamine | cytoplasmic | 5.1.3.2, 5.1.3.7 | WP_010871549.1 or WP_010872578.1 or WP_010871561.1 | -

Genes: WP_010872191.1, WP_010874267.1, WP_010871357.1, WP_010873854.1, WP_010873839.1, WP_010873261.1, WP_014407064.1, WP_010873777.1, WP_010872791.1, WP_010871213.1, WP_010871554.1, WP_010873746.1, WP_010871541.1, WP_010873426.1, WP_010874305.1, WP_010872725.1, WP_010872323.1, WP_223211329.1, WP_010871783.1, WP_010874117.1, WP_020861884.1, WP_010874179.1, WP_041426079.1, WP_014407137.1, WP_010871531.1, WP_010871479.1, WP_014407106.1, WP_010872578.1, WP_010871549.1, WP_010871561.1, WP_010871212.1, WP_010872675.1, WP_010871539.1, WP_010873214.1, WP_010871533.1